One subsystem of AGORA2 Salmonella enterica subsp enterica serovar Agona str 39 O 03, a genome-scale metabolic model of Salmonella enterica subsp enterica serovar Agona str 39 O 03, version 2.01: 24 reactions and 18 genes.

1. oxidoreductase, EC 1.14.13.-
   2-Octaprenyl-3-methyl-6-methoxy-1,4-benzoquinone + NADPH + O2 => H2O + NADP+ + 2-Octaprenyl-3-methyl-5-hydroxy-6-methoxy-1,4-benzoquinone  (cytosol)
   Genes: 1265647.3.343_16.peg

2. 3-demethylubiquinone-9 3-o-methyltransferase, EC 2.1.1.64
   S-Adenosyl-L-methionine + 2-Octaprenyl-3-methyl-5-hydroxy-6-methoxy-1,4-benzoquinone <=> S-Adenosyl-L-homocysteine + Ubiquinone-8  (cytosol)
   Genes: 1265647.3.3487_11.peg or 1265647.3.3487_11.peg or 1265647.3.3993_11.peg or 1265647.3.3993_11.peg

3. S-adenosylmethione:2-demthylmenaquinone methyltransferase (menaquinone 8)
   2-Demethylmenaquinone 8 + S-Adenosyl-L-methionine <=> S-Adenosyl-L-homocysteine + H+ + Menaquinone 8  (cytosol)
   Genes: 1265647.3.2615.peg

4. S-adenosylmethione:2-demthylmenaquinole methyltransferase (menaquinone 8), EC 2.1.1.163
   2-Demethylmenaquinol 8 + S-Adenosyl-L-methionine => S-Adenosyl-L-homocysteine + H+ + Menaquinol 8  (cytosol)

5. Chorismate pyruvate lyase, EC 4.1.3.40
   chorismate => 4-hydroxybenzoate + Pyruvate  (cytosol)
   Genes: 1265647.3.2350_1.peg

6. Hydroxybenzoate octaprenyltransferase, EC 2.5.1.39
   4-hydroxybenzoate + all-trans-Octaprenyl diphosphate => 3-Octaprenyl-4-hydroxybenzoate + Diphosphate  (cytosol)
   Genes: 1265647.3.2349_4.peg

7. Octaprenyl-hydroxybenzoate decarboxylase, EC 4.1.1.-
   3-Octaprenyl-4-hydroxybenzoate + H+ => 2-Octaprenylphenol + CO2  (cytosol)
   Genes: 1265647.3.2623_6.peg

8. R04987, EC 1.14.13.-
   2-Octaprenylphenol + H+ + NADPH + O2 => 2-Octaprenyl-6-hydroxyphenol + H2O + NADP+  (cytosol)
   Genes: 1265647.3.1470.peg

9. 2-octaprenyl-6-hydroxyphenol methylase, EC 2.1.1.222, 2.1.1.64
   2-Octaprenyl-6-hydroxyphenol + S-Adenosyl-L-methionine => 2-Octaprenyl-6-methoxyphenol + S-Adenosyl-L-homocysteine + H+  (cytosol)
   Genes: 1265647.3.3487_11.peg or 1265647.3.3487_11.peg or 1265647.3.3993_11.peg or 1265647.3.3993_11.peg

10. 2-octaprenyl-6-methoxyphenol hydroxylase, EC 1.14.13.-
   2-Octaprenyl-6-methoxyphenol + O2 => 2-Octaprenyl-6-methoxy-1,4-benzoquinone + H2O  (cytosol)
   Genes: 1265647.3.1467.peg

11. 2-octaprenyl-6-methoxyphenol hydroxylase (anaerobic), EC 1.14.13.-
   2-Octaprenyl-6-methoxyphenol + 2 ATP + 3 H2O + NAD+ => 2-Octaprenyl-6-methoxy-1,4-benzoquinol + 2 ADP + 3 H+ + NADH + 2 phosphate  (cytosol)

12. 2-Octaprenyl-6-methoxy-benzoquinol methylase, EC 2.1.1.201
   2-Octaprenyl-6-methoxy-1,4-benzoquinol + S-Adenosyl-L-methionine => 2-Octaprenyl-3-methyl-6-methoxy- 1,4-benzoquinol + S-Adenosyl-L-homocysteine + H+  (cytosol)

13. 2-Octaprenyl-3-methyl-6-methoxy-1,4-benzoquinol hydroxylase (anaerobic), EC 1.14.13.-
   2-Octaprenyl-3-methyl-6-methoxy- 1,4-benzoquinol + 2 ATP + 3 H2O + NAD+ => 2-Octaprenyl-3-methyl-5-hydroxy-6-methoxy-1,4-benzoquinol + 2 ADP + 3 H+ + NADH + 2 phosphate  (cytosol)

14. 3-Dimethylubiquinonol 3-methyltransferase, EC 2.1.1.64
   2-Octaprenyl-3-methyl-5-hydroxy-6-methoxy-1,4-benzoquinol + S-Adenosyl-L-methionine => S-Adenosyl-L-homocysteine + H+ + Ubiquinol-8  (cytosol)

15. 2-Octaprenylphenol hydroxylase (anaerobic)
   2-Octaprenylphenol + 2 ATP + 3 H2O + NAD+ => 2-Octaprenyl-6-hydroxyphenol + 2 ADP + 3 H+ + NADH + 2 phosphate  (cytosol)

16. isochorismate synthase, EC 5.4.99.6
   chorismate <=> Isochorismate  (cytosol)
   Genes: 1265647.3.2911.peg

17. 2-succinyl-5-enolpyruvyl-6-hydroxy-3-cyclohexene-1-carboxylic-acid synthase, EC 2.2.1.9
   2-Oxoglutarate + H+ + Isochorismate => 2-Succinyl-5-enolpyruvyl-6-hydroxy-3-cyclohexene-1-carboxylate + CO2  (cytosol)
   Genes: 1265647.3.2910.peg

18. 2-succinyl-6-hydroxy-2,4-cyclohexadiene-1-carboxylate synthase, EC 4.2.99.20
   2-Succinyl-5-enolpyruvyl-6-hydroxy-3-cyclohexene-1-carboxylate => 2-Succinyl-6-hydroxy-2,4-cyclohexadiene-1-carboxylate + Pyruvate  (cytosol)
   Genes: 1265647.3.2909.peg

19. O-succinylbenzoate-CoA synthase, EC 4.2.1.-
   2-Succinyl-6-hydroxy-2,4-cyclohexadiene-1-carboxylate => H2O + o-Succinylbenzoate  (cytosol)
   Genes: 1265647.3.2907.peg

20. o-succinylbenzoate-CoA ligase, EC 6.2.1.26
   ATP + CoA + o-Succinylbenzoate => AMP + Diphosphate + O-Succinylbenzoyl-CoA  (cytosol)
   Genes: 1265647.3.2906.peg

21. 1,4-dihydroxy-2-naphthoyl-CoA synthase
   H+ + O-Succinylbenzoyl-CoA => 1,4-Dihydroxy-2-naphthoyl-CoA + H2O  (cytosol)
   Genes: SA39_RS15285

22. 1,4-dihydroxy-2-naphthoyl-CoA hydrolase
   1,4-Dihydroxy-2-naphthoyl-CoA + H2O => CoA + 1,4-Dihydroxy-2-naphthoate + H+  (cytosol)
   Genes: 1265647.3.783.peg

23. 1,4-dihydroxy-2-naphthoate octaprenyltransferase
   1,4-Dihydroxy-2-naphthoate + all-trans-Octaprenyl diphosphate => 2-Demethylmenaquinone 8 + CO2 + H+ + Diphosphate  (cytosol)
   Genes: 1265647.3.2505.peg

24. naphthoate synthase, EC 4.1.3.36
   O-Succinylbenzoyl-CoA => CoA + 1,4-Dihydroxy-2-naphthoate  (cytosol)
   Genes: 1265647.3.2908.peg

Genes: 1265647.3.343_16.peg, 1265647.3.1467.peg, 1265647.3.2615.peg, 1265647.3.2350_1.peg, 1265647.3.2505.peg, SA39_RS15285, 1265647.3.3487_11.peg, 1265647.3.3993_11.peg, 1265647.3.2349_4.peg, 1265647.3.2911.peg, 1265647.3.783.peg, 1265647.3.1470.peg, 1265647.3.2908.peg, 1265647.3.2623_6.peg, 1265647.3.2910.peg, 1265647.3.2909.peg, 1265647.3.2906.peg, 1265647.3.2907.peg

Subsystem: Ubiquinone and other terpenoid-quinone biosynthesis